Terpenoid backbone biosynthesis in Escherichia coli DEC15A
Subsystem of AGORA2 Escherichia coli DEC15A, a genome-scale metabolic model of Escherichia coli DEC15A, version 2.01. It holds 17 reactions and 14 genes.

1. Dimethylallyl-diphosphate:aspulvinone-E dimethylallyltransferase (DMADPMAT)
   Aspulvinone E + 2 Dimethylallyl diphosphate <=> Aspulvinone H + 2 Diphosphate  (cytosol)
   Genes: BC78_RS01670

2. 1-deoxy-D-xylulose 5-phosphate synthase (DXPS), EC 4.1.3.37
   Glyceraldehyde 3-phosphate + H+ + Pyruvate => CO2 + 1-deoxy-D-xylulose 5-phosphate  (cytosol)
   Genes: 868206.3.423.peg

3. 1-deoxy-D-xylulose reductoisomerase, reversible (DXPRIr), EC 1.1.1.267
   1-deoxy-D-xylulose 5-phosphate + H+ + NADPH <=> 2-C-methyl-D-erythritol 4-phosphate + NADP+  (cytosol)
   Genes: BC78_RS22940 or WP_000811923.1

4. 2-C-methyl-D-erythritol 4-phosphate cytidylyltransferase (MEPCT), EC 2.7.7.60
   2-C-methyl-D-erythritol 4-phosphate + CTP + H+ => 4-(cytidine 5-diphospho)-2-C-methyl-D-erythritol + Diphosphate  (cytosol)
   Genes: WP_000246138.1 or BC78_RS08615

5. 4-(cytidine 5-diphospho)-2-C-methyl-D-erythritol kinase (CDPMEK), EC 2.7.1.148
   4-(cytidine 5-diphospho)-2-C-methyl-D-erythritol + ATP => 2-phospho-4-(cytidine 5-diphospho)-2-C-methyl-D-erythritol + ADP + H+  (cytosol)
   Genes: BC78_RS16795

6. 2-C-methyl-D-erythritol 2,4-cyclodiphosphate synthase (MECDPS), EC 4.6.1.12
   2-phospho-4-(cytidine 5-diphospho)-2-C-methyl-D-erythritol => 2-C-methyl-D-erythritol 2,4-cyclodiphosphate + CMP  (cytosol)
   Genes: WP_001219242.1 or BC78_RS08620

7. 2C-methyl-D-erythritol 2,4 cyclodiphosphate dehydratase (MECDPDH2), EC 1.17.7.1
   2-C-methyl-D-erythritol 2,4-cyclodiphosphate + NADH => 1-hydroxy-2-methyl-2-(E)-butenyl 4-diphosphate + H2O + NAD+  (cytosol)
   Genes: BC78_RS09645

8. 1-hydroxy-2-methyl-2-(E)-butenyl 4-diphosphate reductase (ipdp) (IPDPS), EC 1.17.1.2
   1-hydroxy-2-methyl-2-(E)-butenyl 4-diphosphate + H+ + NADH => H2O + Isopentenyl diphosphate + NAD+  (cytosol)

9. geranylgeranyltranstransferase (GGTT), EC 2.5.1.81
   2-trans,6-trans,10-trans-geranylgeranyl diphosphate(3-) + Isopentenyl diphosphate => all-trans-Pentaprenyl diphosphate + Diphosphate  (cytosol)
   Genes: BC78_RS06350

10. trans-pentaprenyltranstransferase (PPTT), EC 2.5.1.90
   Isopentenyl diphosphate + all-trans-Pentaprenyl diphosphate => all-trans-Hexaprenyl diphosphate + Diphosphate  (cytosol)
   Genes: BC78_RS06350

11. trans-hexaprenyltranstransferase (HEXTT), EC 2.5.1.30
   all-trans-Hexaprenyl diphosphate + Isopentenyl diphosphate => all-trans-Heptaprenyl diphosphate + Diphosphate  (cytosol)
   Genes: BC78_RS06350

12. all-trans-Heptaprenyltransferase (HETT), EC 2.5.1.90
   all-trans-Heptaprenyl diphosphate + Isopentenyl diphosphate => all-trans-Octaprenyl diphosphate + Diphosphate  (cytosol)
   Genes: BC78_RS06350

13. prenyl transferase (PREN), EC 2.5.1.30
   Farnesyl diphosphate + 4 Isopentenyl diphosphate => all-trans-Heptaprenyl diphosphate + 4 Diphosphate  (cytosol)

14. dimethylallyl-diphosphate:leachianone-G 2-dimethylallyltransferase (LCNGDMAT)
   Dimethylallyl diphosphate + Leachianone G <=> Diphosphate + Sophoraflavanone G  (cytosol)
   Genes: BC78_RS01045

15. dimethylallyl-diphosphate:naringenin 8-dimethylallyltransferase (NGNDMAT)
   Dimethylallyl diphosphate + Naringenin <=> Flavaprenin + Diphosphate  (cytosol)
   Genes: BC78_RS04740

16. S-prenyl-L-cysteine:oxygen oxidoreductase (PCYSOR)
   H2O + O2 + Prenyl-L-cysteine => L-cysteine + Hydrogen peroxide + Prenal  (cytosol)
   Genes: WP_001295196.1

17. solanesyl-diphosphate:4-hydroxybenzoate nonaprenyltransferase (SDPNPT)
   4-hydroxybenzoate + all-trans-Nonaprenyl diphosphate; solanesyl diphosphate <=> Nonaprenyl-4-hydroxybenzoate + Diphosphate  (cytosol)
   Genes: BC78_RS01670